One subsystem of AGORA2 Streptococcus agalactiae GB00555, a genome-scale metabolic model of Streptococcus agalactiae GB00555, version 2.01: 8 reactions and 12 genes.

reaction | equation | compartment | EC | gene rule | PMID
2-dehydro-3-deoxy-6-phosphogalactonate aldolase | 2-Dehydro-3-deoxy-D-galactonate 6-phosphate ⇌ Glyceraldehyde 3-phosphate + Pyruvate | cytosol | 4.1.2.21 | SAG0328_RS115415 or folB | -
Tagatose-bisphosphate aldolase | D-Tagatose 1,6-biphosphate ⇌ Dihydroxyacetone phosphate + Glyceraldehyde 3-phosphate | cytosol | 4.1.2.40 | SAG0328_RS111260 | -
galactose-6-phosphate isomerase | 6-Phospho-D-galactose ⇌ D-Tagatose 6-phosphate | cytosol | 5.3.1.26 | SAG0328_RS111245 or SAG0328_RS111250 | -
Galactokinase | ATP + D-Galactose → ADP + D-galactopyranose 1-phosphate + H+ | cytosol | 2.7.1.6 | - | -
Galactose-1-Phosphate Uridylyltransferase | D-galactopyranose 1-phosphate + H+ + UTP ⇌ Diphosphate + UDP-D-galactose(2-) | cytosol | 2.7.7.10, 2.7.7.64 | SAG0328_RS111805 or SAG0328_RS117965 or WP_000978442.1 | -
UDPglucose 4-Epimerase | UDPglucose ⇌ UDP-D-galactose(2-) | cytosol | 5.1.3.2 | SAG0328_RS111285 or SAG0328_RS117960 | -
UDPglucose-Hexose-1-Phosphate Uridylyltransferase | D-galactopyranose 1-phosphate + UDPglucose ⇌ D-Glucose 1-phosphate + UDP-D-galactose(2-) | cytosol | 2.7.7.12 | - | -
UTP-Glucose-1-Phosphate Uridylyltransferase | D-Glucose 1-phosphate + H+ + UTP ⇌ Diphosphate + UDPglucose | cytosol | 2.7.7.9 | galU or SAG0328_RS111940 | -

Genes: SAG0328_RS115415, folB, SAG0328_RS111245, SAG0328_RS111250, SAG0328_RS111805, SAG0328_RS117965, WP_000978442.1, galU, SAG0328_RS111940, SAG0328_RS111260, SAG0328_RS111285, SAG0328_RS117960

Subsystem: Galactose metabolism